Pathway: Citrate cycle (TCA cycle) - Serratia sp. HRI
KEGG pathway serh00020
Organism: Serratia sp. HRI (Prokaryotes > Bacteria > Enterobacteria > Serratia)
Derived from the reference map by orthology, which does not show that the pathway is active here.
Only part of this genome's gene assignments is listed here.
Class: Metabolism > Carbohydrate metabolism

The citrate cycle (TCA cycle, Krebs cycle) is an important aerobic pathway for the final steps of the oxidation of carbohydrates and fatty acids. The cycle starts with acetyl-CoA, the activated form of acetate, derived from glycolysis and pyruvate oxidation for carbohydrates and from beta oxidation of fatty acids. The two-carbon acetyl group in acetyl-CoA is transferred to the four-carbon compound of oxaloacetate to form the six-carbon compound of citrate. In a series of reactions two carbons in citrate are oxidized to CO2 and the reaction pathway supplies NADH for use in the oxidative phosphorylation and other metabolic processes. The pathway also supplies important precursor metabolites including 2-oxoglutarate. At the end of the cycle the remaining four-carbon part is transformed back to oxaloacetate. According to the genome sequence data, many organisms seem to lack genes for the full cycle, but contain genes for specific segments.

Citrate cycle (TCA cycle, Krebs cycle) (module M00009, complete in this genome):
Step 1: Acetyl-CoA + Oxaloacetate <=> Citrate. Citrate + CoA <=> Acetyl-CoA + H2O + Oxaloacetate (R00351, EC 2.3.3.1, 2.3.3.5). Catalysed by citrate synthase: GF111_06395; 2-methylcitrate synthase: prpC (GF111_05275).
Step 2: Citrate <=> Isocitrate. Citrate <=> cis-Aconitate + H2O (R01325, EC 4.2.1.3). Catalysed by aconitate hydratase 2 / 2-methylisocitrate dehydratase: acnB (GF111_16755); aconitate hydratase A / 2-methylisocitrate dehydratase: acnA (GF111_24945). Then: Isocitrate <=> cis-Aconitate + H2O (R01900, EC 4.2.1.3). Catalysed by aconitate hydratase 2 / 2-methylisocitrate dehydratase: acnB; aconitate hydratase A / 2-methylisocitrate dehydratase: acnA. Alternatively: Citrate <=> Isocitrate (R01324, EC 4.2.1.3). Catalysed by aconitate hydratase 2 / 2-methylisocitrate dehydratase: acnB; aconitate hydratase A / 2-methylisocitrate dehydratase: acnA.
Step 3: Isocitrate => 2-Oxoglutarate. Isocitrate + NADP+ <=> Oxalosuccinate + NADPH + H+ (R01899, EC 1.1.1.42). Catalysed by isocitrate dehydrogenase: icd (GF111_02135). Then: Oxalosuccinate <=> 2-Oxoglutarate + CO2 (R00268, EC 1.1.1.42). Catalysed by isocitrate dehydrogenase: icd. Alternatively: Isocitrate + NADP+ <=> 2-Oxoglutarate + CO2 + NADPH + H+ (R00267, EC 1.1.1.42). Catalysed by isocitrate dehydrogenase: icd.
Step 4: 2-Oxoglutarate + Enzyme N6-(lipoyl)lysine => [Dihydrolipoyllysine-residue succinyltransferase] S-succinyldihydrolipoyllysine. 2-Oxoglutarate + Thiamin diphosphate <=> 3-Carboxy-1-hydroxypropyl-ThPP + CO2 (R00621, EC 1.2.4.2). Catalysed by 2-oxoglutarate dehydrogenase E1 component: sucA (GF111_06370). Then: 3-Carboxy-1-hydroxypropyl-ThPP + Enzyme N6-(lipoyl)lysine <=> [Dihydrolipoyllysine-residue succinyltransferase] S-succinyldihydrolipoyllysine + Thiamin diphosphate (R03316, EC 1.2.4.2). Catalysed by 2-oxoglutarate dehydrogenase E1 component: sucA. Alternatively: 2-Oxoglutarate + Enzyme N6-(lipoyl)lysine <=> [Dihydrolipoyllysine-residue succinyltransferase] S-succinyldihydrolipoyllysine + CO2 (R01700, EC 1.2.4.2). Catalysed by 2-oxoglutarate dehydrogenase E1 component: sucA.
Step 5: [Dihydrolipoyllysine-residue succinyltransferase] S-succinyldihydrolipoyllysine <=> Succinyl-CoA + Enzyme N6-(dihydrolipoyl)lysine. Succinyl-CoA + Enzyme N6-(dihydrolipoyl)lysine <=> CoA + [Dihydrolipoyllysine-residue succinyltransferase] S-succinyldihydrolipoyllysine (R02570, EC 2.3.1.61). Catalysed by 2-oxoglutarate dehydrogenase E2 component (dihydrolipoamide succinyltransferase): odhB (GF111_06365).
Step 6: Enzyme N6-(dihydrolipoyl)lysine <=> Enzyme N6-(lipoyl)lysine. Enzyme N6-(dihydrolipoyl)lysine + NAD+ <=> Enzyme N6-(lipoyl)lysine + NADH + H+ (R07618, EC 1.8.1.4). Catalysed by dihydrolipoyl dehydrogenase: GF111_13630, lpdA (GF111_16750).
Step 7: Succinyl-CoA <=> Succinate. ATP + Succinate + CoA <=> ADP + Orthophosphate + Succinyl-CoA (R00405, EC 6.2.1.5). Catalysed by succinyl-CoA synthetase alpha subunit: sucD (GF111_06355); succinyl-CoA synthetase beta subunit: sucC (GF111_06360).
Step 8: Succinate <=> Fumarate. Quinone + Succinate <=> Hydroquinone + Fumarate (R02164, EC 1.3.5.1). Catalysed by succinate dehydrogenase flavoprotein subunit: sdhA (GF111_06380); succinate dehydrogenase iron-sulfur subunit: GF111_06375; succinate dehydrogenase cytochrome b subunit: sdhC (GF111_06390); succinate dehydrogenase membrane anchor subunit: sdhD (GF111_06385); succinate dehydrogenase flavoprotein subunit: frdA (GF111_11210); succinate dehydrogenase iron-sulfur subunit: GF111_11215; succinate dehydrogenase subunit C: frdC (GF111_11220); succinate dehydrogenase subunit D: frdD (GF111_11225).
Step 9: Fumarate <=> (S)-Malate. (S)-Malate <=> Fumarate + H2O (R01082, EC 4.2.1.2). Catalysed by fumarate hydratase, class I: GF111_16690; fumarate hydratase, class II: fumC (GF111_00940).
Step 10: (S)-Malate => Oxaloacetate. (S)-Malate + NAD+ <=> Oxaloacetate + NADH + H+ (R00342, EC 1.1.1.37). Catalysed by malate dehydrogenase: mdh (GF111_10925). Alternatively: (S)-Malate + Quinone <=> Oxaloacetate + Hydroquinone (R00361, EC 1.1.5.4). Catalysed by malate dehydrogenase (quinone): GF111_04955.

Pyruvate oxidation, pyruvate => acetyl-CoA (module M00307, complete in this genome):
Step 1: Pyruvate + Thiamin diphosphate => 2-(alpha-Hydroxyethyl)thiamine diphosphate. Pyruvate + Thiamin diphosphate <=> 2-(alpha-Hydroxyethyl)thiamine diphosphate + CO2 (R00014, EC 1.2.4.1). Catalysed by pyruvate dehydrogenase E1 component: aceE (GF111_16740), aceE (GF111_22955).
Step 2: 2-(alpha-Hydroxyethyl)thiamine diphosphate + Enzyme N6-(lipoyl)lysine <=> [Dihydrolipoyllysine-residue acetyltransferase] S-acetyldihydrolipoyllysine + Thiamin diphosphate (R03270, EC 1.2.4.1). Catalysed by pyruvate dehydrogenase E1 component: aceE.
Step 3: [Dihydrolipoyllysine-residue acetyltransferase] S-acetyldihydrolipoyllysine <=> Acetyl-CoA + Enzyme N6-(dihydrolipoyl)lysine. Acetyl-CoA + Enzyme N6-(dihydrolipoyl)lysine <=> CoA + [Dihydrolipoyllysine-residue acetyltransferase] S-acetyldihydrolipoyllysine (R02569, EC 2.3.1.12). Catalysed by pyruvate dehydrogenase E2 component (dihydrolipoyllysine-residue acetyltransferase): aceF (GF111_16745).
Alternative to steps 1-3: Pyruvate => Acetyl-CoA. Pyruvate + CoA + NAD+ <=> Acetyl-CoA + CO2 + NADH + H+ (R00209, EC 1.2.1.104). Catalysed by pyruvate dehydrogenase E1 component: aceE; dihydrolipoyl dehydrogenase: GF111_13630, lpdA; pyruvate dehydrogenase E2 component (dihydrolipoyllysine-residue acetyltransferase): aceF. Alternatively: 2 Reduced ferredoxin + Acetyl-CoA + CO2 + 2 H+ <=> 2 Oxidized ferredoxin + Pyruvate + CoA (R01196, EC 1.2.7.1). Catalysed by pyruvate-ferredoxin/flavodoxin oxidoreductase: nifJ (GF111_25535). Alternatively: Pyruvate + CoA + Oxidized flavodoxin <=> Acetyl-CoA + CO2 + Reduced flavodoxin (R10866, EC 1.2.8.1). Catalysed by pyruvate-ferredoxin/flavodoxin oxidoreductase: nifJ.
Step 4: Enzyme N6-(dihydrolipoyl)lysine <=> Enzyme N6-(lipoyl)lysine. Reaction R07618 (GF111_13630, lpdA), as in step 6 of module M00009.

Further reactions:
Oxaloacetate => Phosphoenolpyruvate. ATP + Oxaloacetate <=> ADP + Phosphoenolpyruvate + CO2 (R00341, EC 4.1.1.49). Catalysed by phosphoenolpyruvate carboxykinase (ATP): pckA (GF111_01890), pckA (GF111_14405).

Modules complete in this genome:
Citrate cycle, first carbon oxidation, oxaloacetate => 2-oxoglutarate (M00010)
Citrate cycle, second carbon oxidation, 2-oxoglutarate => oxaloacetate (M00011)
Gluconeogenesis, oxaloacetate => fructose-6P (M00003)
Citrate cycle (TCA cycle, Krebs cycle) (M00009)
Pyruvate oxidation, pyruvate => acetyl-CoA (M00307)
Methylcitrate cycle (M00982)
